Organism: Mus musculus
Category: Metabolic
Propagated by homology from PW024722

## Summary
A triglyceride (TG, triacylglycerol, TAG, or triacylglyceride) is an ester derived from glycerol and three fatty acids. Triglycerides are the main constituents of body fat in humans and other animals, as well as vegetable fat. They are also present in the blood to enable the bidirectional transference of adipose fat and blood glucose from the liver, and are a major component of human skin oils. (Wikipedia) De novo biosynthesis of triglycerides is also known as the phosphatidic acid pathway, and it is mainly associated with the liver and adipose tissue. All membrane-localized enzymes are coloured dark green in the image. First, dihydroxyacetone phosphate (or glycerone phosphate) from glycolysis is used by the cytosolic enzyme glycerol-3-phosphate dehydrogenase [NAD(+)] to synthesize sn-glycerol 3-phosphate. Second, the mitochondrial outer membrane enzyme glycerol-3-phosphate acyltransferase esterifies an acyl-group to the sn-1 position of sn-glycerol 3-phosphate to form 1-acyl-sn-glycerol 3-phosphate (lysophosphatidic acid or LPA). The next three steps are localized to the endoplasmic reticulum membrane. The enzyme 1-acyl-sn-glycerol-3-phosphate acyltransferase converts LPA into phosphatidic acid (1,2-diacyl-sn-glycerol 3-phosphate) by esterifying an acyl-group to the sn-2 position of the glycerol backbone. Next, magnesium-dependent phosphatidate phosphatase catalyzes the conversion of phosphatidic acid into diacylglycerol. Last, the enzyme diacylglycerol O-acyltransferase synthesizes triacylglycerol from diacylglycerol and a fatty acyl-CoA.

## Reactions among these elements
1. Dihydroxyacetone phosphate + NADH => Glycerol 3-phosphate + NAD; catalysed by Glycerol-3-phosphate dehydrogenase [NAD(+)], cytoplasmic (Gpd1)
2. Nervonoyl-CoA + Glycerol 3-phosphate => Coenzyme A + LysoPA(24:1(15Z)/0:0); catalysed by Glycerol-3-phosphate acyltransferase (Gpam)
3. LysoPA(24:1(15Z)/0:0) + Docosanoyl-CoA => Coenzyme A + PA(24:1(15Z)/22:0); catalysed by 1-Acyl-sn-glycerol-3-phosphate acyltransferase
4. PA(24:1(15Z)/22:0) + Water => DG(24:1(15Z)/22:0/0:0) + Phosphate; catalysed by Phosphatidate phosphatase
5. DG(24:1(15Z)/22:0/0:0) + Adrenoyl-CoA => TG(24:1(15Z)/22:0/22:4(7Z,10Z,13Z,16Z)) + Coenzyme A; catalysed by Diacylglycerol O-acyltransferase

## Proteins
Glycerol-3-phosphate dehydrogenase [NAD(+)], cytoplasmic (Gpd1, P13707); Glycerol-3-phosphate dehydrogenase [NAD(+)], cytoplasmic (Gpd1, Q5DTS5); Glycerol-3-phosphate acyltransferase; 1-acyl-sn-glycerol-3-phosphate acyltransferase

## Genes in the diagram
Gpam, Agpat1, Lpin1, Dgat1

## Metabolites
Adrenoyl-CoA; Coenzyme A; DG(24:1(15Z)/22:0/0:0); Dihydroxyacetone phosphate; Docosanoyl-CoA; Glycerol 3-phosphate; Hydrogen Ion; LysoPA(24:1(15Z)/0:0); NAD; NADH; Nervonoyl-CoA; PA(24:1(15Z)/22:0); Phosphate; TG(24:1(15Z)/22:0/22:4(7Z,10Z,13Z,16Z)); Water

Pathway: De Novo Triacylglycerol Biosynthesis TG(24:1(15Z)/22:0/22:4(7Z,10Z,13Z,16Z)) (PW138849)